One subsystem of new_model_v3 (LewisLabUCSD/celegans_reconciliation), a genome-scale metabolic model of an organism or community that the file does not name: 6 reactions and 5 genes.

1. Glucosamine-phosphate N-acetyltransferase, EC 2.3.1.4
   Acetyl-CoA + D-Glucosamine 6-phosphate ⇌ N-Acetyl-D-glucosamine 6-phosphate + H+ + CoA  (nucleus)
   Genes: B0024.12
   Note: proteins: B0024.12

2. Phosphoacetylglucosamine mutase, EC 5.4.2.3
   N-Acetyl-D-glucosamine 1-phosphate ⇌ N-Acetyl-D-glucosamine 6-phosphate  (nucleus)
   Genes: F21D5.1
   Note: proteins: F21D5.1

3. Glucosamine--fructose-6-phosphate aminotransferase (isomerizing), EC 2.6.1.16
   L-Glutamine + D-Fructose 6-phosphate ⇌ L-Glutamate + D-Glucosamine 6-phosphate  (mitochondrion)
   Genes: F22B3.4
   Note: proteins: F22B3.4

4. Glucosamine-phosphate N-acetyltransferase, EC 2.3.1.4
   Acetyl-CoA + D-Glucosamine 6-phosphate ⇌ CoA + H+ + N-Acetyl-D-glucosamine 6-phosphate  (mitochondrion)
   Genes: T23G11.2
   Note: proteins: T23G11.2

5. UDP-N-acetylglucosamine 4-epimerase, EC 5.1.3.7
   UDP-N-acetyl-D-glucosamine → UDP-N-acetyl-D-galactosamine  (mitochondrion)
   Genes: C47B2.6
   Note: proteins: MONOMER909-4058

6. UDP-N-acetylglucosamine 4-epimerase, EC 5.1.3.7
   UDP-N-acetyl-D-glucosamine → UDP-N-acetyl-D-galactosamine  (cytosol)
   Genes: C47B2.6
   Note: proteins: MONOMER909-4058

Subsystem: Aminosugar Metabolism